A KEGG organism pathway
Organism: Rhodovulum sp. MB263 (Prokaryotes > Bacteria > Alphaproteobacteria > Rhodovulum)
Genes are placed on KEGG's reference pathway by orthology. The organism may not use every step.

Reaction sequence 1
Step 1: Phosphoenolpyruvate + D-Erythrose 4-phosphate => 2-Dehydro-3-deoxy-D-arabino-heptonate 7-phosphate. Phosphoenolpyruvate + D-Erythrose 4-phosphate + H2O <=> 2-Dehydro-3-deoxy-D-arabino-heptonate 7-phosphate + Orthophosphate (R01826, EC 2.5.1.54). Catalysed by 3-deoxy-7-phosphoheptulonate synthase: B5V46_09385.
Step 2: 2-Dehydro-3-deoxy-D-arabino-heptonate 7-phosphate => 3-Dehydroquinate. 2-Dehydro-3-deoxy-D-arabino-heptonate 7-phosphate <=> 3-Dehydroquinate + Orthophosphate (R03083, EC 4.2.3.4). Catalysed by 3-dehydroquinate synthase: B5V46_09170.
Step 3: 3-Dehydroquinate <=> 3-Dehydroshikimate. 3-Dehydroquinate <=> 3-Dehydroshikimate + H2O (R03084, EC 4.2.1.10). Catalysed by 3-dehydroquinate dehydratase II: B5V46_11745.
Step 4: 3-Dehydroshikimate <=> Shikimate. Shikimate + NADP+ <=> 3-Dehydroshikimate + NADPH + H+ (R02413, EC 1.1.1.25). Catalysed by shikimate dehydrogenase: B5V46_00385.
Step 5: Shikimate => Shikimate 3-phosphate. ATP + Shikimate <=> ADP + Shikimate 3-phosphate (R02412, EC 2.7.1.71). Catalysed by shikimate kinase: B5V46_09165.
Step 6: Shikimate 3-phosphate <=> 5-O-(1-Carboxyvinyl)-3-phosphoshikimate. Phosphoenolpyruvate + Shikimate 3-phosphate <=> Orthophosphate + 5-O-(1-Carboxyvinyl)-3-phosphoshikimate (R03460, EC 2.5.1.19). Catalysed by 3-phosphoshikimate 1-carboxyvinyltransferase: B5V46_13405.
Step 7: 5-O-(1-Carboxyvinyl)-3-phosphoshikimate => Chorismate. 5-O-(1-Carboxyvinyl)-3-phosphoshikimate <=> Chorismate + Orthophosphate (R01714, EC 4.2.3.5). Catalysed by chorismate synthase: B5V46_17575.

Reaction sequence 2
Step 1: Chorismate => Anthranilate. Chorismate + Ammonia <=> Anthranilate + Pyruvate + H2O (R00985, EC 4.1.3.27). Catalysed by anthranilate synthase component I: B5V46_11350; anthranilate synthase component II: B5V46_07535. Alternatively: Chorismate + L-Glutamine <=> Anthranilate + Pyruvate + L-Glutamate (R00986, EC 4.1.3.27). Catalysed by anthranilate synthase component I: B5V46_11350; anthranilate synthase component II: B5V46_07535.
Step 2: Anthranilate <=> N-(5-Phospho-D-ribosyl)anthranilate. N-(5-Phospho-D-ribosyl)anthranilate + Diphosphate <=> Anthranilate + 5-Phospho-alpha-D-ribose 1-diphosphate (R01073, EC 2.4.2.18). Catalysed by anthranilate phosphoribosyltransferase: B5V46_07530.
Step 3: N-(5-Phospho-D-ribosyl)anthranilate <=> 1-(2-Carboxyphenylamino)-1-deoxy-D-ribulose 5-phosphate (R03509, EC 5.3.1.24). Catalysed by phosphoribosylanthranilate isomerase: B5V46_13370.
Step 4: 1-(2-Carboxyphenylamino)-1-deoxy-D-ribulose 5-phosphate <=> Indoleglycerol phosphate. 1-(2-Carboxyphenylamino)-1-deoxy-D-ribulose 5-phosphate <=> Indoleglycerol phosphate + CO2 + H2O (R03508, EC 4.1.1.48). Catalysed by indole-3-glycerol phosphate synthase: B5V46_07525.
Step 5: Indoleglycerol phosphate <=> L-Tryptophan. L-Serine + Indoleglycerol phosphate <=> L-Tryptophan + D-Glyceraldehyde 3-phosphate + H2O (R02722, EC 4.2.1.20). Catalysed by tryptophan synthase alpha chain: B5V46_11755; tryptophan synthase beta chain: B5V46_13360; tryptophan synthase beta chain: B5V46_00255.

Reaction sequence 3
Step 1: Chorismate <=> Prephenate (R01715, EC 5.4.99.5). Catalysed by chorismate mutase: B5V46_03750.
Step 2: Prephenate => Phenylpyruvate. Prephenate <=> Phenylpyruvate + H2O + CO2 (R01373, EC 4.2.1.51). Catalysed by prephenate dehydratase: B5V46_02660.
Step 3: Phenylpyruvate <=> L-Phenylalanine. L-Phenylalanine + 2-Oxoglutarate <=> Phenylpyruvate + L-Glutamate (R00694, EC 2.6.1.1, 2.6.1.57, 2.6.1.9). Catalysed by aspartate aminotransferase: B5V46_18565, B5V46_10315; histidinol-phosphate aminotransferase: B5V46_15590, B5V46_14235; aromatic-amino-acid transaminase: B5V46_01160.

Reaction sequence 4
Step 1: Chorismate <=> Prephenate. Reaction R01715 (B5V46_03750), as in step 1 of reaction sequence 3.
Step 2: Prephenate => L-Arogenate. Oxaloacetate + L-Arogenate <=> L-Aspartate + Prephenate (R01731, EC 2.6.1.57). Catalysed by aromatic-amino-acid transaminase: B5V46_01160.
Step 3: L-Arogenate => L-Tyrosine. L-Arogenate + NAD+ <=> L-Tyrosine + CO2 + NADH + H+ (R00732, EC 1.3.1.43). Catalysed by cyclohexadieny/prephenate dehydrogenase: B5V46_15585.

Reaction sequence 5
Step 1: Chorismate <=> Prephenate. Reaction R01715 (B5V46_03750), as in step 1 of reaction sequence 3.
Step 2: Prephenate <=> 3-(4-Hydroxyphenyl)pyruvate. Prephenate + NAD+ <=> 3-(4-Hydroxyphenyl)pyruvate + CO2 + NADH + H+ (R01728, EC 1.3.1.12). Catalysed by cyclohexadieny/prephenate dehydrogenase: B5V46_15585.
Step 3: 3-(4-Hydroxyphenyl)pyruvate <=> L-Tyrosine. L-Tyrosine + 2-Oxoglutarate <=> 3-(4-Hydroxyphenyl)pyruvate + L-Glutamate (R00734, EC 2.6.1.1, 2.6.1.57, 2.6.1.9). Catalysed by aspartate aminotransferase: B5V46_18565, B5V46_10315; histidinol-phosphate aminotransferase: B5V46_15590, B5V46_14235; aromatic-amino-acid transaminase: B5V46_01160.

Further reactions
L-Arogenate => L-Phenylalanine. L-Arogenate <=> L-Phenylalanine + H2O + CO2 (R00691, EC 4.2.1.51). Catalysed by prephenate dehydratase: B5V46_02660.
Indoleglycerol phosphate <=> Indole. Indoleglycerol phosphate <=> Indole + D-Glyceraldehyde 3-phosphate (R02340, EC 4.2.1.20). Catalysed by tryptophan synthase alpha chain: B5V46_11755; tryptophan synthase beta chain: B5V46_13360; tryptophan synthase beta chain: B5V46_00255.
Indole => L-Tryptophan. L-Serine + Indole <=> L-Tryptophan + H2O (R00674, EC 4.2.1.20). Catalysed by tryptophan synthase alpha chain: B5V46_11755; tryptophan synthase beta chain: B5V46_13360; tryptophan synthase beta chain: B5V46_00255.

Name of this pathway: Phenylalanine, tyrosine and tryptophan biosynthesis - Rhodovulum sp. MB263
KEGG pathway rhm00400
Class: Metabolism > Amino acid metabolism

Modules complete in this genome
Shikimate pathway, phosphoenolpyruvate + erythrose-4P => chorismate (M00022)
Tryptophan biosynthesis, chorismate => tryptophan (M00023)
Phenylalanine biosynthesis, chorismate => phenylpyruvate => phenylalanine (M00024)
Tyrosine biosynthesis, chorismate => arogenate => tyrosine (M00040)
